# Cardiolipin Biosynthesis CL(i-15:0/i-16:0/19:0/20:0) (PW545414)

Organism: Mus musculus
Category: Metabolic
Propagated by homology from PW465437

## Description
Cardiolipin (CL) is an important component of the inner mitochondrial membrane where it constitutes about 20% of the total lipid composition. It is essential for the optimal function of numerous enzymes that are involved in mitochondrial energy metabolism (Wikipedia). Cardiolipin biosynthesis occurs mainly in the mitochondria, but there also exists an alternative synthesis route for CDP-diacylglycerol that takes place in the endoplasmic reticulum. This second route may supplement this pathway. All membrane-localized enzymes are coloured dark green in the image. First, dihydroxyacetone phosphate (or glycerone phosphate) from glycolysis is used by the cytosolic enzyme glycerol-3-phosphate dehydrogenase [NAD(+)] to synthesize sn-glycerol 3-phosphate. Second, the mitochondrial outer membrane enzyme glycerol-3-phosphate acyltransferase esterifies an acyl-group to the sn-1 position of sn-glycerol 3-phosphate to form 1-acyl-sn-glycerol 3-phosphate (lysophosphatidic acid or LPA). Third, the enzyme 1-acyl-sn-glycerol-3-phosphate acyltransferase converts LPA into phosphatidic acid (PA or 1,2-diacyl-sn-glycerol 3-phosphate) by esterifying an acyl-group to the sn-2 position of the glycerol backbone. PA is then transferred to the inner mitochondrial membrane to continue cardiolipin synthesis. Fourth, magnesium-dependent phosphatidate cytidylyltransferase catalyzes the conversion of PA into CDP-diacylglycerol. Fifth, CDP-diacylglycerol--glycerol-3-phosphate 3-phosphatidyltransferase synthesizes phosphatidylglycerophosphate (PGP). Sixth, phosphatidylglycerophosphatase and protein-tyrosine phosphatase dephosphorylates PGP to form phosphatidylglycerol (PG). Last, cardiolipin synthase catalyzes the synthesis of cardiolipin by transferring a phosphatidyl group from a second CDP-diacylglycerol to PG. It requires a divalent metal cation cofactor.

## Proteins
Glycerol-3-phosphate dehydrogenase [NAD(+)], cytoplasmic (Gpd1, P13707); Glycerol-3-phosphate dehydrogenase [NAD(+)], cytoplasmic (Gpd1, Q5DTS5); 1-Acyl-sn-glycerol-3-phosphate acyltransferase epsilon (Agpat5, Q9D1E8); 1-acyl-sn-glycerol-3-phosphate acyltransferase epsilon (Agpat5, Q8CGN6); Phosphatidate cytidylyltransferase 2 (Cds2, Q99L43); Phosphatidate cytidylyltransferase 2 (Cds2, Q6NSU1); CDP-diacylglycerol--glycerol-3-phosphate 3-phosphatidyltransferase, mitochondrial (Pgs1, Q8BHF7); CDP-diacylglycerol--glycerol-3-phosphate 3-phosphatidyltransferase, mitochondrial (Pgs1, Q8R4R7); Phosphatidylglycerophosphatase and protein-tyrosine phosphatase 1 (Ptpmt1, Q66GT5); Phosphatidylglycerophosphatase and protein-tyrosine phosphatase 1 (Ptpmt1, Q9D622); Glycerol-3-phosphate acyltransferase; Cardiolipin synthase

## Genes in the diagram
Gpam, Crls1

## Metabolites
CDP-DG(i-15:0/i-16:0); Coenzyme A; Cytidine monophosphate; Cytidine triphosphate; Dihydroxyacetone phosphate; Glycerol 3-phosphate; Hydrogen Ion; Isohexadecanoyl-CoA; Isopentadecanoyl-CoA; LysoPA(i-15:0/0:0); NAD; NADH; PG(16:0/16:0); Phosphate; Pyrophosphate; Water

## Reactions among these elements
1. Dihydroxyacetone phosphate + NADH => Glycerol 3-phosphate + NAD; enzyme: Glycerol-3-phosphate dehydrogenase [NAD(+)], cytoplasmic (Gpd1)
2. Isopentadecanoyl-CoA + Glycerol 3-phosphate => Coenzyme A + LysoPA(i-15:0/0:0); enzyme: Glycerol-3-phosphate acyltransferase